889201.20 (emmamglass/ProbioticsAndWomensHealth): Peptidoglycan biosynthesis
Organism: Streptococcus cristatus ATCC 51100
7 reactions and 8 genes.
The model file names no subsystems; reactions are grouped by the subsystem or pathway that their identifiers have in BiGG, VMH, KEGG or MetaCyc, so a group may be only a fragment of its pathway.
The model names genes by KEGG entries, such as soi:I872_07690. These are probably homologs, not this organism's own genes.

1. Undecaprenyl-diphosphate phosphohydrolase, EC 3.6.1.27
   Bactoprenyl diphosphate + H2O => Undecaprenylphosphate + Phosphate + 2 H+  (cytosol)
   Genes: soi:I872_07690 or soi:I872_08550

2. Udpmurac(Oyl-L-Ala-D-Gamma-Glu-L-Lys-D-Ala-D-Ala):Undecaprenyl-Phosphate Phospho-N-Acetylmuramoyl-Pentapeptide-Transferase, EC 2.7.8.13
   UDPMurAc(oyl-L-Ala-D-gamma-Glu-L-Lys-D-Ala-D-Ala) + Undecaprenylphosphate <=> MurAc(oyl-L-Ala-D-gamma-Glu-L-Lys-D-Ala-D-Ala)-diphospho- undecaprenol + UMP  (cytosol)
   Genes: soi:I872_06340

3. Udp-N-Acetylmuramoyl-L-Alanyl-Gamma-D-Glutamyl-Meso-2,6-Diaminopimeloyl-D-Alanyl-D-Alanine:Undecaprenyl-Phosphate Phospho-N-Acetylmuramoyl-Pentapeptide-Transferase, EC 2.7.8.13
   Undecaprenylphosphate + UDP-N-acetylmuramoyl-L-alanyl-D-glutamyl-6-carboxy-L-lysyl-D-alanyl- D-alanine <=> Undecaprenyl-diphospho-N-acetylmuramoyl-L-alanyl-D-glutamyl-meso-2-6-diaminopimeloyl-D-alanyl-D-alanine + UMP  (cytosol)
   Genes: soi:I872_06340

4. Udp-N-Acetyl-D-Glucosamine:Undecaprenyl-Diphospho-N-Acetylmuramoyl-L-Alanyl-Gamma-D-Glutamyl-Meso-2,6-Diaminopimeloyl-D-Alanyl-D-Alanine 4-Beta-N-Acetylglucosaminlytransferase, EC 2.4.1.227
   Undecaprenyl-diphospho-N-acetylmuramoyl-L-alanyl-D-glutamyl-meso-2-6-diaminopimeloyl-D-alanyl-D-alanine + UDP-N-acetylglucosamine <=> Undecaprenyl-diphospho-N-acetylmuramoyl--N-acetylglucosamine-L-ala-D-glu-meso-2-6-diaminopimeloyl-D-ala-D-ala + UDP  (cytosol)
   Genes: soi:I872_07360

5. Udp-N-Acetyl-D-Glucosamine:N-Acetyl-Alpha-D-Muramyl(Oyl-L-Ala-Gamma-D-Glu-L-Lys-D-Ala-D-Ala)-Diphosphoundecaprenol 4-Beta-N-Acetylglucosaminlytransferase, EC 2.4.1.227
   UDP-N-acetylglucosamine + MurAc(oyl-L-Ala-D-gamma-Glu-L-Lys-D-Ala-D-Ala)-diphospho- undecaprenol <=> Undecaprenyl-diphospho-N-acetylmuramoyl-(N-acetylglucosamine)-L-alanyl-gamma-D-glutamyl-L-lysyl-D-alanyl-D-alanine + UDP  (cytosol)
   Genes: soi:I872_07360

6. Udp-N-Acetylmuramoyl-L-Alanyl-D-Glutamate:L-Lysine Gamma-Ligase (Adp-Forming), EC 6.3.2.7
   ATP + L-Lysine + UDP-N-acetylmuramoyl-L-alanyl-D-glutamate => UDP-N-acetylmuramoyl-L-alanyl-D-glutamyl-L-lysine + ADP + Phosphate + H+  (cytosol)
   Genes: soi:I872_05895

7. Udp-N-Acetylmuramoyl-L-Alanyl-D-Glutamyl-L-Lysine:Alanyl-D-Alanine Ligase (Adp-Forming), EC 6.3.2.10
   UDP-N-acetylmuramoyl-L-alanyl-D-glutamyl-L-lysine + ATP + Ala-Ala <=> UDP-N-acetylmuramoyl-L-alanyl-D-glutamyl-L-lysyl-D-alanyl-D-alanine + ADP + Phosphate + H+  (cytosol)
   Genes: slac:SKTS_14590 or halk:CUU95_12670 or soi:I872_02220